BU (cumbof/muODE): glycine betaine degradation III
Organism: an organism or community that the file does not name
3 reactions and 1 gene.

reaction | equation | compartment | EC | gene rule | PMID
2-iminopropanoate deaminase | H2O + 2-iminiopropanoate -> Pyruvate + NH3 | cytosol | 3.5.99.10 | - | -
5,10-Methylenetetrahydrofolate:glycine hydroxymethyltransferase | H2O + Glycine + 5-10-Methylenetetrahydrofolate <-> L-Serine + Tetrahydrofolate | cytosol | 2.1.2.1 | CP102263_1_2814 | -
5,10-methylenetetrahydromethanopterin:glycine hydroxymethyltransferase | L-Serine + H4MPT -> H2O + Glycine + 5,10-Methylenetetrahydromethanopterin | cytosol | 2.1.2.1 | CP102263_1_2814 | - Closed in the default model.